Path2Models BMID000000140561: Limonene and pinene degradation
Organism: Arcobacter nitrofigilis (strain ATCC 33309 / DSM 7299 / LMG 7604 / NCTC 12251 / CI)
4 reactions and 4 genes.
The model assigns no subsystems; reactions are grouped by the KEGG pathway of their KEGG reaction, so a group may be only a fragment of its pathway. Arrows are two-way because the pipeline did not curate directions.

- H2O + perillyl aldehyde + NAD(+) <=> 2 H(+) + NADH(2-) + perillate in the intracellular. Aldehyde:NAD+ oxidoreductase (EC 1.2.1.3), encoded by Arnit_0877 or Arnit_2776.
- 3-Hydroxy-2,6-dimethyl-5-methylene-heptanoyl-CoA <=> trans-2-Methyl-5-isopropylhexa-2,5-dienoyl-CoA + H2O in the intracellular. trans-2-Methyl-5-isopropylhexa-2,5-dienoyl-CoA hydro-lyase (EC 4.2.1.17), encoded by Arnit_1347.
- 3-Hydroxy-2,6-dimethyl-5-methylene-heptanoyl-CoA <=> cis-2-Methyl-5-isopropylhexa-2,5-dienoyl-CoA + H2O in the intracellular. cis-2-Methyl-5-isopropylhexa-2,5-dienoyl-CoA hydro-lyase (EC 4.2.1.17), encoded by Arnit_1347.
- CoA + 2,6-Dimethyl-5-methylene-3-oxo-heptanoyl-CoA <=> propionyl-CoA(4-) + 3-Isopropylbut-3-enoyl-CoA in the intracellular. 2,6-Dimethyl-5-methylene-3-oxo-heptanoyl-CoA C-acetyltransferase (EC 2.3.1.-), encoded by Arnit_0347.